# ABC transporters - Salmonella enterica subsp. enterica serovar Enteritidis EC20090135
KEGG pathway sena02010
Organism: Salmonella enterica subsp. enterica serovar Enteritidis EC20090135 (Prokaryotes > Bacteria > Enterobacteria > Salmonella)
Projected from a reference pathway through KEGG orthologs, so not all of it need apply to this organism.
Class: Environmental Information Processing > Membrane transport

Interactions and regulation (reference wiring, genes placed by orthology)
  Key: -> activation, -| inhibition, => induced expression, =| repressed expression, --- binding, -+- dissociation, ..> indirect effect, -/- lost interaction, ... state change.
  Sulfate/Thiosulfate is linked to the complex of AU38_12290 [cysA] + cysW + AU38_12300 [cysU] + AU38_12305 [cysP] (relation type not given)
  Orthophosphate is linked to the complex of AU38_18720 [pstB] + pstA + pstC + AU38_18735 [pstS] (relation type not given)
  L-Lysine/L-Arginine/L-Ornithine is linked to the complex of AU38_11820 [argT] + AU38_11810 [hisQ] + AU38_11805 [hisM] + AU38_11800 [hisP] (relation type not given)
  L-Glutamine is linked to the complex of glnQ + glnP + glnH (relation type not given)
  L-Histidine is linked to the complex of AU38_11800 [hisP] + AU38_11810 [hisQ] + AU38_11805 [hisM] + AU38_11815 [hisJ] (relation type not given)
  L-Arginine is linked to the complex of AU38_04340 [artP] + AU38_04330 [artQ] + artM + AU38_04335 [artI] + AU38_04320 [artJ]/AU38_21280 [artJ] (relation type not given)
  L-Glutamate/L-Aspartate is linked to the complex of artP + AU38_03240 [gltJ] + AU38_03235 [gltK] + AU38_03245 [gltI] (relation type not given)
  Spermidine/Putrescine is linked to the complex of potA + potB + potC + potD (relation type not given)
  Thiamine is linked to the complex of thiQ + thiP + tbpA (relation type not given)
  Molybdate is linked to the complex of AU38_03765 [modF] + modC + modB + modA/AU38_15175 [modA] (relation type not given)
  L-Cystine is linked to the complex of AU38_05465 [tcyC] + AU38_05460 [tcyB] + AU38_05450 [tcyA] (relation type not given)
  Putrescine is linked to the complex of AU38_04290 [potI] + potG + AU38_04275 [potF] + AU38_04285 [potH] (relation type not given)
  2-Aminoethylphosphonate is linked to the complex of AU38_02080 [phnV] + AU38_02090 [phnT] + AU38_02095 [phnS] + AU38_02085 [phnU] (relation type not given)
  Maltose/Maltodextrin is linked to the complex of AU38_20680 [malK] + malG + malF + malE (relation type not given)
  Betaine/Choline/L-Proline is linked to the complex of AU38_13465 [proV] + AU38_13470 [proW] + proX (relation type not given)
  Betaine/Choline/L-Proline is linked to the complex of AU38_08055 [opuA]/AU38_10900 [opuA] + AU38_08040 [opuBD] group (AU38_08040 [opuBD], AU38_08050 [opuBD], AU38_10895 [opuBD], AU38_10905 [opuBD]) + AU38_08045 [opuC]/AU38_10910 [opuC] (relation type not given)
  Galactose oligosaccharide/Cyclomaltodextrin/Maltodextrin is linked to AU38_20680 [malK] (relation type not given)
  L-Valine/L-Leucine/L-Isoleucine is linked to the complex of livF + livG + livM + AU38_17285 [livH] + AU38_17290 [livK]/AU38_17300 [livK] (relation type not given)
  Mannitol/D-Sorbitol is linked to AU38_20680 [malK] (relation type not given)
  D-Methionine is linked to the complex of metN/AU38_02515 [metN] + AU38_01255 [metI]/AU38_02520 [metI] + metQ/AU38_02510 [metQ] (relation type not given)
  Oligopeptide is linked to the complex of AU38_06650 [oppF] + oppD + AU38_06640 [oppC] + oppB + AU38_06630 [oppA]/AU38_06970 [oppA] (relation type not given)
  Dipeptide/Heme/5-Aminolevulinate is linked to the complex of dppF + dppD + AU38_17615 [dppC] + AU38_17620 [dppB] + AU38_17625 [dppA] (relation type not given)
  alpha,alpha-Trehalose/Maltose is linked to AU38_20680 [malK] (relation type not given)
  Glutathione is linked to the complex of AU38_04120 [gsiA] + AU38_04135 [gsiD] + AU38_04130 [gsiC] + AU38_04125 [gsiB] (relation type not given)
  Phospholipid is linked to the complex of AU38_16030 [mlaF] + AU38_16025 [mlaE] + AU38_16015 [mlaC] + AU38_16020 [mlaD] + AU38_16010 [mlaB] (relation type not given)
  Methyl beta-D-galactoside is linked to the complex of AU38_11030 [mglA] + mglC + AU38_11035 [mglB] (relation type not given)
  AI-2/D-Ribose/D-Xylose is linked to the complex of AU38_18870 [rbsA] + rbsC + AU38_18880 [rbsB] (relation type not given)
  sn-Glycerol 3-phosphate is linked to the complex of ugpC + AU38_17245 [ugpE] + AU38_17250 [ugpA] + AU38_17255 [ugpB] (relation type not given)

Genes
  AU38_12305: thiosulfate transporter subunit [K02048]
  AU38_19920: sulfate transporter subunit [K23163]
  AU38_12300: sulfate/thiosulfate transporter subunit [K02046]
  cysW (AU38_12295): sulfate/thiosulfate transporter permease subunit [K02047]
  AU38_12290: sulfate/thiosulfate transporter subunit [K02045; EC 7.3.2.3]
  modA (AU38_03780): molybdate transporter [K02020]
  AU38_15175: molybdenum ABC transporter substrate-binding protein [K02020]
  modB (AU38_03785): molybdate ABC transporter permease [K02018]
  modC (AU38_03790): molybdate transporter ATP-binding protein [K02017; EC 7.3.2.5]
  AU38_03765: molybdate ABC transporter ATP-binding protein ModF [K05776]
  tbpA (AU38_00535): thiamine ABC transporter substrate-binding protein [K02064]
  thiP (AU38_00530): thiamine ABC transporter permease [K02063]
  thiQ (AU38_00525): thiamine ABC transporter ATP-binding protein [K02062; EC 7.6.2.15]
  potD (AU38_09460): spermidine/putrescine ABC transporter substrate-binding protein [K11069]
  potC (AU38_09455): spermidine/putrescine ABC transporter permease [K11070]
  potB (AU38_09445): spermidine/putrescine ABC transporter permease [K11071]
  potA (AU38_09440): Fe3+/spermidine/putrescine ABC transporter ATP-binding protein [K11072; EC 7.6.2.11]
  AU38_04275: spermidine/putrescine ABC transporter substrate-binding protein [K11073]
  AU38_04290: spermidine/putrescine ABC transporter permease [K11074]
  AU38_04285: spermidine/putrescine ABC transporter permease [K11075]
  potG (AU38_04280): putrescine transporter ATP-binding subunit [K11076; EC 7.6.2.16]
  AU38_02095: 2-aminoethylphosphonate ABC transporter substrate-binding protein [K11081]
  AU38_02080: phosphonate ABC transporter permease [K11082]
  AU38_02085: 2-aminoethylphosphonate transporter permease [K11083]
  AU38_02090: 2-aminoethylphosphonate ABC transport system ATP-binding subunit PhnT [K11084]
  proX (AU38_13475): glycine/betaine ABC transporter substrate-binding protein [K02002]
  AU38_13470: glycine/betaine ABC transporter permease [K02001]
  AU38_13465: glycine betaine/L-proline ABC transporter ATP-binding protein [K02000; EC 7.6.2.9]
  AU38_08045: glycine/betaine ABC transporter substrate-binding protein [K05845]
  AU38_10910: osmoprotectant uptake system substrate-binding protein [K05845]
  AU38_08040: glycine/betaine ABC transporter permease [K05846]
  AU38_08050: choline ABC transporter permease [K05846]
  AU38_10895: osmoprotectant uptake system permease [K05846]
  AU38_10905: osmoprotectant uptake system permease [K05846]
  AU38_08055: glycine/betaine ABC transporter ATP-binding protein [K05847; EC 7.6.2.9]
  AU38_10900: ATP-binding protein [K05847; EC 7.6.2.9]
  malE (AU38_20675): maltose ABC transporter substrate-binding protein MalE [K10108]
  malF (AU38_20670): maltose transporter [K10109]
  malG (AU38_20665): maltose transporter permease [K10110]
  AU38_20680: maltose/maltodextrin transporter ATP-binding protein [K10111; EC 7.5.2.-]
  AU38_16015: ABC transporter substrate-binding protein [K07323]
  AU38_16020: outer membrane lipid asymmetry maintenance protein MlaD [K02067]
  AU38_16025: ABC transporter permease [K02066]
  AU38_16010: phospholipid ABC transporter substrate-binding protein [K07122]
  AU38_16030: ABC transporter ATP-binding protein [K02065]
  AU38_18880: D-ribose ABC transporter substrate-binding protein [K10439]
  rbsC (AU38_18875): ribose ABC transporter permease [K10440]
  AU38_18870: sugar ABC transporter ATP-binding protein [K10441; EC 7.5.2.7]
  AU38_18865: D-ribose pyranase [K06726; EC 5.4.99.62]
  AU38_11035: sugar ABC transporter substrate-binding protein [K10540]
  mglC (AU38_11025): beta-methylgalactoside transporter permease [K10541]
  AU38_11030: sugar ABC transporter ATP-binding protein [K10542; EC 7.5.2.11]
  AU38_17255: glycerol-3-phosphate ABC transporter substrate-binding protein [K05813]
  AU38_17250: glycerol-3-phosphate transporter permease [K05814]
  AU38_17245: glycerol-3-phosphate transporter [K05815]
  ugpC (AU38_17240): glycerol-3-phosphate transporter ATP-binding subunit [K05816; EC 7.6.2.10]
  AU38_18735: phosphate ABC transporter substrate-binding protein [K02040]
  pstC (AU38_18730): phosphate transporter permease subunit PstC [K02037]
  pstA (AU38_18725): phosphate transporter permease subunit PtsA [K02038]
  AU38_18720: phosphate ABC transporter ATP-binding protein [K02036; EC 7.3.2.1]
  AU38_11820: histidine ABC transporter substrate-binding protein HisJ [K10013]
  AU38_11805: amino acid ABC transporter permease [K10015]
  AU38_11810: amino acid ABC transporter permease [K10016]
  AU38_11800: amino acid transporter [K10017; EC 7.4.2.1]
  AU38_11815: histidine ABC transporter substrate-binding protein HisJ [K10014]
  glnH (AU38_04020): glutamine ABC transporter substrate-bindnig protein [K10036]
  glnP (AU38_04015): glutamine ABC transporter permease [K10037]
  glnQ (AU38_04010): glutamine ABC transporter ATP-binding protein [K10038; EC 7.4.2.1]
  AU38_04320: arginine ABC transporter substrate-binding protein [K09996]
  AU38_21280: arginine ABC transporter substrate-binding protein [K09996]
  AU38_04335: arginine ABC transporter substrate-binding protein [K09997]
  artM (AU38_04325): arginine transporter permease subunit ArtM [K09998]
  AU38_04330: arginine transporter permease subunit ArtQ [K09999]
  AU38_04340: arginine ABC transporter ATP-binding protein [K10000; EC 7.4.2.1]
  AU38_03245: amino acid transporter [K10001]
  AU38_03235: amino acid ABC transporter permease [K10002]
  AU38_03240: amino acid ABC transporter permease [K10003]
  artP (AU38_03230): arginine transporter ATP-binding subunit [K10004; EC 7.4.2.1]
  AU38_05450: cystine transporter subunit [K02424]
  AU38_05460: amino acid ABC transporter permease [K10009]
  AU38_05465: ectoine/hydroxyectoine ABC transporter ATP-binding protein EhuA [K10010; EC 7.4.2.1]
  AU38_17290: leucine ABC transporter subunit substrate-binding protein LivK [K01999]
  AU38_17300: leucine ABC transporter subunit substrate-binding protein LivK [K01999]
  AU38_17285: branched-chain amino acid transporter permease subunit LivH [K01997]
  livM (AU38_17280): branched-chain amino acid ABC transporter permease [K01998]
  livG (AU38_17275): ABC transporter ATP-binding protein [K01995]
  livF (AU38_17270): ABC transporter ATP-binding protein [K01996]
  metQ (AU38_01250): DL-methionine transporter substrate-binding subunit [K02073]
  AU38_02510: metal ABC transporter substrate-binding protein [K02073]
  AU38_01255: DL-methionine transporter permease subunit [K02072]
  AU38_02520: methionine ABC transporter permease [K02072]
  metN (AU38_01260): DL-methionine transporter ATP-binding subunit [K02071]
  AU38_02515: methionine ABC transporter ATP-binding protein [K02071]
  AU38_06630: peptide ABC transporter substrate-binding protein [K15580]
  AU38_06970: peptide ABC transporter substrate-binding protein [K15580]
  oppB (AU38_06635): oligopeptide transporter permease [K15581]
  AU38_06640: peptide ABC transporter permease [K15582]
  oppD (AU38_06645): oligopeptide transporter ATP-binding component [K15583]
  AU38_06650: peptide ABC transporter ATP-binding protein [K10823]
  AU38_17625: peptide ABC transporter substrate-binding protein [K12368]
  AU38_17620: peptide transporter [K12369]
  AU38_17615: peptide transporter [K12370]
  dppD (AU38_17610): peptide ABC transporter ATP-binding protein [K12371]
  dppF (AU38_17605): peptide ABC transporter ATP-binding protein [K12372]
  AU38_06905: peptide ABC transporter substrate-binding protein [K19226]
  AU38_06900: peptide ABC transporter permease [K19227]
  AU38_06895: peptide ABC transporter permease [K19228]
  AU38_06890: peptide ABC transporter ATP-binding protein [K19229]
  AU38_06885: peptide ABC transporter ATP-binding protein [K19230]
  AU38_04125: glutathione ABC transporter substrate-binding protein [K13889]
  AU38_04130: glutathione ABC transporter permease [K13890]
  AU38_04135: glutathione ABC transporter permease [K13891]
  AU38_04120: glutathione ABC transporter ATP-binding protein [K13892]
  AU38_11165: antibiotic ABC transporter substrate-binding protein [K13893]
